Biosynthesis of secondary metabolites - Capricornis sumatraensis (Sumatran serow) (part 3 of 3)
KEGG pathway csum01110
Organism: Capricornis sumatraensis (Sumatran serow) (Eukaryotes > Animals > Mammals > Artiodactyla)
Projected from a reference pathway through KEGG orthologs, so not all of it need apply to this organism.

## Further reactions
* N6-(L-1,3-Dicarboxypropyl)-L-lysine <=> L-Lysine. N6-(L-1,3-Dicarboxypropyl)-L-lysine + NADP+ + H2O <=> L-Lysine + 2-Oxoglutarate + NADPH + H+ (R00716, EC 1.5.1.8). Catalysed by alpha-aminoadipic semialdehyde synthase: AASS.
* L-2-Aminoadipate <=> L-2-Aminoadipate 6-semialdehyde. L-2-Aminoadipate 6-semialdehyde + NAD+ + H2O <=> L-2-Aminoadipate + NADH + H+ (R03102, EC 1.2.1.31). Catalysed by aldehyde dehydrogenase family 7 member A1: ALDH7A1.
* L-2-Aminoadipate <=> L-2-Aminoadipate 6-semialdehyde. L-2-Aminoadipate 6-semialdehyde + NADP+ + H2O <=> L-2-Aminoadipate + NADPH + H+ (R03103, EC 1.2.1.31). Catalysed by aldehyde dehydrogenase family 7 member A1: ALDH7A1.
* Cephalosporin C <=> (7R)-7-(5-Carboxy-5-oxopentanoyl)aminocephalosporinate. Cephalosporin C + H2O + Oxygen <=> (7R)-7-(5-Carboxy-5-oxopentanoyl)aminocephalosporinate + Ammonia + Hydrogen peroxide (R07400, EC 1.4.3.3). Catalysed by D-amino-acid oxidase: DAO (138093966).
* S-Adenosyl-L-methionine <=> S-Adenosylmethioninamine. S-Adenosyl-L-methionine + H+ <=> S-Adenosylmethioninamine + CO2 (R00178, EC 4.1.1.50). Catalysed by S-adenosylmethionine decarboxylase: AMD1 (138089481).
* L-Arginine <=> Urea + L-Ornithine. L-Arginine + H2O <=> L-Ornithine + Urea (R00551, EC 3.5.3.1). Catalysed by arginase: ARG2 (138069495), ARG1 (138089455).
* L-Arginine <=> L-Citrulline. 2 L-Arginine + 4 Oxygen + 3 NADPH + 3 H+ <=> 2 Nitric oxide + 2 L-Citrulline + 3 NADP+ + 4 H2O (R00557, EC 1.14.13.39). Catalysed by nitric-oxide synthase, brain: NOS1 (138093560); nitric-oxide synthase, inducible: NOS2 (138082743); nitric-oxide synthase, endothelial: NOS3 (138079957).
* L-Arginine <=> Agmatine. L-Arginine <=> Agmatine + CO2 (R00566, EC 4.1.1.19). Catalysed by arginine decarboxylase: AZIN2 (138076650).
* Propanoyl-CoA <=> (S)-Methylmalonyl-CoA. ATP + Propanoyl-CoA + HCO3- <=> ADP + Orthophosphate + (S)-Methylmalonyl-CoA (R01859, EC 6.4.1.3). Catalysed by propionyl-CoA carboxylase alpha subunit: PCCA (138088973); propionyl-CoA carboxylase beta subunit: PCCB (138079378).
* Isocitrate <=> 2-Oxoglutarate. Isocitrate + NAD+ <=> 2-Oxoglutarate + CO2 + NADH + H+ (R00709, EC 1.1.1.41). Catalysed by isocitrate dehydrogenase (NAD+): IDH3G (138071211), IDH3B (138091345), IDH3A (138095115).
* Isocitrate <=> Oxalosuccinate. Isocitrate + NADP+ <=> Oxalosuccinate + NADPH + H+ (R01899, EC 1.1.1.42). Catalysed by isocitrate dehydrogenase: IDH1 (138075589), IDH2 (138094924).
* Oxalosuccinate <=> 2-Oxoglutarate. Oxalosuccinate <=> 2-Oxoglutarate + CO2 (R00268, EC 1.1.1.42). Catalysed by isocitrate dehydrogenase: IDH1, IDH2.
* (S)-Malate <=> Fumarate. (S)-Malate <=> Fumarate + H2O (R01082, EC 4.2.1.2). Catalysed by fumarate hydratase, class II: FH (138090469).
* D-Glucose 1-phosphate <=> alpha-D-Glucose 6-phosphate (R00959, EC 5.4.2.2). Catalysed by phosphoglucomutase: PGM1 (138074467); phosphoglucomutase / phosphopentomutase: PGM2 (138081971).
* alpha-D-Glucose 6-phosphate <=> beta-D-Glucose 6-phosphate (R02739, EC 5.3.1.9). Catalysed by glucose-6-phosphate isomerase: GPI (138095893).
* beta-D-Glucose 6-phosphate <=> D-Glucono-1,5-lactone 6-phosphate. beta-D-Glucose 6-phosphate + NADP+ <=> D-Glucono-1,5-lactone 6-phosphate + NADPH + H+ (R02736, EC 1.1.1.363, 1.1.1.49). Catalysed by glucose-6-phosphate 1-dehydrogenase: G6PD (138071405); hexose-6-phosphate dehydrogenase: H6PD (138090748).
* D-Glucono-1,5-lactone 6-phosphate <=> 6-Phospho-D-gluconate. D-Glucono-1,5-lactone 6-phosphate + H2O <=> 6-Phospho-D-gluconate (R02035, EC 3.1.1.31). Catalysed by 6-phosphogluconolactonase: PGLS (138085728); hexose-6-phosphate dehydrogenase: H6PD.
* 6-Phospho-D-gluconate <=> D-Ribulose 5-phosphate. 6-Phospho-D-gluconate + NADP+ <=> D-Ribulose 5-phosphate + CO2 + NADPH + H+ (R01528, EC 1.1.1.44). Catalysed by 6-phosphogluconate dehydrogenase: PGD (138090504).
* 6-Phospho-D-gluconate <=> D-Ribulose 5-phosphate. 6-Phospho-D-gluconate + NAD+ <=> D-Ribulose 5-phosphate + CO2 + NADH + H+ (R10221, EC 1.1.1.343). Catalysed by 6-phosphogluconate dehydrogenase: PGD.
* beta-D-Glucose 6-phosphate <=> D-Glucono-1,5-lactone 6-phosphate. beta-D-Glucose 6-phosphate + NAD+ <=> D-Glucono-1,5-lactone 6-phosphate + NADH + H+ (R10907, EC 1.1.1.363). Catalysed by glucose-6-phosphate 1-dehydrogenase: G6PD.
* alpha-D-Glucose 6-phosphate <=> beta-D-Fructose 6-phosphate (R02740, EC 5.3.1.9). Catalysed by glucose-6-phosphate isomerase: GPI.
* alpha-D-Glucose 6-phosphate <=> D-Fructose 6-phosphate (R13199, EC 5.3.1.9). Catalysed by glucose-6-phosphate isomerase: GPI.
* D-Glucose 1-phosphate <=> D-Glucose 6-phosphate (R08639, EC 5.4.2.2). Catalysed by phosphoglucomutase: PGM1.
* D-Glucose 6-phosphate <=> D-Glucose. ATP + D-Glucose <=> ADP + D-Glucose 6-phosphate (R00299, EC 2.7.1.1, 2.7.1.2). Catalysed by hexokinase: HK2 (138084267), HK3 (138085367), HK1 (138087353), HKDC1 (138087731); glucokinase: GCK (138079720).
* D-Glucono-1,5-lactone <=> D-Gluconic acid. D-Glucono-1,5-lactone + H2O <=> D-Gluconic acid (R01519, EC 3.1.1.17). Catalysed by gluconolactonase: RGN (138070863).
* D-Gluconic acid <=> 6-Phospho-D-gluconate. ATP + D-Gluconic acid <=> ADP + 6-Phospho-D-gluconate (R01737, EC 2.7.1.12). Catalysed by gluconokinase: IDNK (138081452).
* D-Glucose 6-phosphate <=> D-Glucose. D-Glucose 6-phosphate + H2O <=> D-Glucose + Orthophosphate (R00303, EC 3.1.3.9). Catalysed by glucose-6-phosphatase: G6PC2 (138077081), G6PC1 (138082813), G6PC3 (138083941).
* D-Glucose 6-phosphate <=> D-Fructose 6-phosphate (R00771, EC 5.3.1.9). Catalysed by glucose-6-phosphate isomerase: GPI.
* D-Glucose 6-phosphate <=> 1D-myo-Inositol 3-phosphate (R07324, EC 5.5.1.4). Catalysed by myo-inositol-1-phosphate synthase: ISYNA1 (138086062).
* 1D-myo-Inositol 3-phosphate <=> myo-Inositol. 1D-myo-Inositol 3-phosphate + H2O <=> myo-Inositol + Orthophosphate (R01187, EC 3.1.3.25). Catalysed by myo-inositol-1(or 4)-monophosphatase: IMPA1 (138088271), IMPA2 (138097632).
* Starch <=> D-Glucose 1-phosphate. Starch + Orthophosphate <=> Amylose + D-Glucose 1-phosphate (R02111, EC 2.4.1.1). Catalysed by glycogen phosphorylase: PYGL (138073978), PYGM (138082723), PYGB (138091027); glycogen debranching enzyme: AGL (138074295).
* Starch <=> Maltose + Dextrin. Starch <=> Dextrin + Maltose (R02112, EC 3.2.1.1). Catalysed by alpha-amylase: 138072632, 138073071.
* Maltodextrin <=> Maltose. Maltodextrin + H2O <=> Maltose (R11262, EC 3.2.1.1). Catalysed by alpha-amylase: 138072632, 138073071.
* alpha,alpha-Trehalose <=> D-Glucose. alpha,alpha-Trehalose + H2O <=> 2 D-Glucose (R00010, EC 3.2.1.28). Catalysed by alpha,alpha-trehalase: TREH (138092635).
* Succinate <=> Succinyl-CoA. GTP + Succinate + CoA <=> GDP + Orthophosphate + Succinyl-CoA (R00432, EC 6.2.1.4). Catalysed by succinyl-CoA synthetase alpha subunit: 138074386, SUCLG1 (138083619); succinyl-CoA synthetase beta subunit: SUCLG2 (138087046), SUCLA2 (138089147).
* Succinate <=> Succinyl-CoA. ITP + Succinate + CoA <=> IDP + Orthophosphate + Succinyl-CoA (R00727, EC 6.2.1.4). Catalysed by succinyl-CoA synthetase alpha subunit: 138074386, SUCLG1; succinyl-CoA synthetase beta subunit: SUCLG2, SUCLA2.
* Succinate <=> Fumarate. Quinone + Succinate <=> Hydroquinone + Fumarate (R02164, EC 1.3.5.1). Catalysed by succinate dehydrogenase (ubiquinone) flavoprotein subunit: SDHA (138094361); succinate dehydrogenase (ubiquinone) iron-sulfur subunit: SDHB (138075665); succinate dehydrogenase (ubiquinone) cytochrome b560 subunit: SDHC (138073158); succinate dehydrogenase (ubiquinone) membrane anchor subunit: SDHD (138092429).
* L-Threonine <=> Glycine. L-Threonine <=> Glycine + Acetaldehyde (R00751, EC 4.1.2.48). Catalysed by threonine aldolase: 138083860.
* L-Threonine <=> 2-Oxobutanoate. L-Threonine <=> 2-Oxobutanoate + Ammonia (R00996, EC 4.3.1.19). Catalysed by L-serine/L-threonine ammonia-lyase: SDS, SDSL.
* Fe-coproporphyrin III <=> Coproporphyrin III. Fe-coproporphyrin III + 2 H+ <=> Coproporphyrin III + Fe2+ (R11329, EC 4.99.1.9). Catalysed by protoporphyrin/coproporphyrin ferrochelatase: FECH.
* Aminofructose 6-phosphate <=> Iminoerythrose 4-phosphate. Aminofructose 6-phosphate + D-Ribose 5-phosphate <=> Iminoerythrose 4-phosphate + Sedoheptulose 7-phosphate (R06590, EC 2.2.1.1). Catalysed by transketolase: TKTL1, TKTL2, TKT.
* AMP <=> ADP. ADP + H2O <=> AMP + Orthophosphate (R00122, EC 3.6.1.5). Catalysed by apyrase: ENTPD1, ENTPD3, ENTPD8.
* AMP <=> ADP. ATP + AMP <=> 2 ADP (R00127, EC 2.7.4.3). Catalysed by adenylate kinase: AK4 (138072938), AK5 (138073915), AK2 (138075494), AK1 (138085313), AK8 (138085354), AK7 (138095202); adenylate kinase: AK6 (138094395); adenylate/nucleoside-diphosphate kinase: AK9.
* AMP <=> IMP. AMP + H2O <=> IMP + Ammonia (R00181, EC 3.5.4.6). Catalysed by AMP deaminase: AMPD1 (138073227), AMPD2 (138074272), AMPD3 (138092535).
* IMP <=> 1-(5'-Phosphoribosyl)-5-formamido-4-imidazolecarboxamide. IMP + H2O <=> 1-(5'-Phosphoribosyl)-5-formamido-4-imidazolecarboxamide (R01127, EC 3.5.4.10). Catalysed by phosphoribosylaminoimidazolecarboxamide formyltransferase / IMP cyclohydrolase: ATIC (138075805).
* IMP <=> Xanthosine 5'-phosphate. IMP + NAD+ + H2O <=> Xanthosine 5'-phosphate + NADH + H+ (R01130, EC 1.1.1.205). Catalysed by IMP dehydrogenase: IMPDH1 (138079832), IMPDH2 (138087887).
* Xanthosine 5'-phosphate <=> Xanthine. Xanthosine 5'-phosphate + Diphosphate <=> Xanthine + 5-Phospho-alpha-D-ribose 1-diphosphate (R02142, EC 2.4.2.8). Catalysed by hypoxanthine phosphoribosyltransferase: HPRT1 (138070831).
* Xanthosine 5'-phosphate <=> Xanthosine. Xanthosine 5'-phosphate + H2O <=> Xanthosine + Orthophosphate (R02719, EC 3.1.3.5). Catalysed by 5'-nucleotidase: NT5C2 (138070419), NT5C1A (138074185), NT5DC4 (138075117), NT5C1B (138079044), NT5M (138084347), NT5C (138084479); 5'-nucleotidase: NT5E (138089491).
* Xanthosine <=> Xanthine. Xanthosine + Orthophosphate <=> Xanthine + alpha-D-Ribose 1-phosphate (R02297, EC 2.4.2.1). Catalysed by purine-nucleoside phosphorylase: 138073128, PNP (138073215).
* AMP <=> ADP. Nucleoside triphosphate + AMP <=> NDP + ADP (R00333, EC 2.7.4.10). Catalysed by nucleoside-triphosphate--adenylate kinase: AK3 (138080660).
* L-Asparagine <=> L-Aspartate. L-Asparagine + H2O <=> L-Aspartate + Ammonia (R00485, EC 3.5.1.1). Catalysed by L-asparaginase / beta-aspartyl-peptidase: ASRGL1 (138083570).
* Sulfate <=> Adenylyl sulfate. ATP + Sulfate <=> Diphosphate + Adenylyl sulfate (R00529, EC 2.7.7.4). Catalysed by 3'-phosphoadenosine 5'-phosphosulfate synthase: PAPSS2 (138070139), PAPSS1 (138081931).
* L-Asparagine <=> L-Aspartate. ATP + L-Aspartate + L-Glutamine + H2O <=> AMP + Diphosphate + L-Asparagine + L-Glutamate (R00578, EC 6.3.5.4). Catalysed by asparagine synthase (glutamine-hydrolysing): ASNS (138079909).
* N-Acetylornithine <=> L-Ornithine. N-Acetylornithine + H2O <=> Acetate + L-Ornithine (R00669, EC 3.5.1.14). Catalysed by aminoacylase: ACY1 (138087882).
* (S)-Lactate <=> Pyruvate. (S)-Lactate + NAD+ <=> Pyruvate + NADH + H+ (R00703, EC 1.1.1.27). Catalysed by L-lactate dehydrogenase: LDHB (138078954), 138082870, 138083999, LDHAL6B (138089771).
* Ethanol <=> Acetaldehyde. Ethanol + NADP+ <=> Acetaldehyde + NADPH + H+ (R00746, EC 1.1.1.2). Catalysed by alcohol dehydrogenase (NADP+): AKR1A1 (138073311).
* Ethanol <=> Acetaldehyde. Ethanol + NAD+ <=> Acetaldehyde + NADH + H+ (R00754, EC 1.1.1.1). Catalysed by S-(hydroxymethyl)glutathione dehydrogenase / alcohol dehydrogenase: 138081741; alcohol dehydrogenase 1/7: 138082337; alcohol dehydrogenase 6: 138081755.
* 5-Phosphoribosylamine <=> 5-Phospho-alpha-D-ribose 1-diphosphate. 5-Phosphoribosylamine + Diphosphate + L-Glutamate <=> L-Glutamine + 5-Phospho-alpha-D-ribose 1-diphosphate + H2O (R01072, EC 2.4.2.14). Catalysed by amidophosphoribosyltransferase: PPAT (138081747).
* L-Leucine <=> 4-Methyl-2-oxopentanoate. L-Leucine + 2-Oxoglutarate <=> 4-Methyl-2-oxopentanoate + L-Glutamate (R01090, EC 2.6.1.42). Catalysed by branched-chain amino acid aminotransferase: BCAT1, BCAT2.
* Butanoyl-CoA <=> Crotonoyl-CoA. Butanoyl-CoA + FAD <=> FADH2 + Crotonoyl-CoA (R01175, EC 1.3.3.6, 1.3.8.1, 1.3.8.7). Catalysed by acyl-CoA oxidase: ACOX3, ACOX1; butyryl-CoA dehydrogenase: ACADS (138093760); acyl-CoA dehydrogenase: 138074323; short-chain 2-methylacyl-CoA dehydrogenase: ACADSB (138070157).
* alpha-D-Glucose <=> beta-D-Glucose (R01602, EC 5.1.3.3). Catalysed by aldose 1-epimerase: GALM (138082052).
* beta-D-Glucose <=> beta-D-Glucose 6-phosphate. ATP + beta-D-Glucose <=> ADP + beta-D-Glucose 6-phosphate (R01600, EC 2.7.1.1, 2.7.1.2). Catalysed by hexokinase: HK2, HK3, HK1, HKDC1; glucokinase: GCK.
* beta-D-Glucose <=> beta-D-Glucose 6-phosphate. beta-D-Glucose + ADP <=> beta-D-Glucose 6-phosphate + AMP (R09086, EC 2.7.1.147). Catalysed by ADP-dependent glucokinase: ADPGK (138073317).
* alpha-D-Glucose <=> alpha-D-Glucose 6-phosphate. ATP + alpha-D-Glucose <=> ADP + alpha-D-Glucose 6-phosphate (R01786, EC 2.7.1.1, 2.7.1.2). Catalysed by hexokinase: HK2, HK3, HK1, HKDC1; glucokinase: GCK.
* (S)-3-Hydroxybutanoyl-CoA <=> Acetoacetyl-CoA. (S)-3-Hydroxybutanoyl-CoA + NAD+ <=> Acetoacetyl-CoA + NADH + H+ (R01975, EC 1.1.1.35). Catalysed by 3-hydroxyacyl-CoA dehydrogenase: HADH (138082017); enoyl-CoA hydratase / 3-hydroxyacyl-CoA dehydrogenase / 3,2-trans-enoyl-CoA isomerase: EHHADH (138073526).
* 2-Hexaprenyl-3-methyl-5-hydroxy-6-methoxy-1,4-benzoquinone <=> Ubiquinone-6. 2-Hexaprenyl-3-methyl-5-hydroxy-6-methoxy-1,4-benzoquinone + S-Adenosyl-L-methionine <=> Ubiquinone-6 + S-Adenosyl-L-homocysteine (R02175, EC 2.1.1.64). Catalysed by polyprenyldihydroxybenzoate methyltransferase / 3-demethylubiquinol 3-O-methyltransferase: COQ3.
* Bilirubin <=> Bilirubin beta-diglucuronide. 2 UDP-glucuronate + Bilirubin <=> 2 UDP + Bilirubin beta-diglucuronide (R02389, EC 2.4.1.17). Catalysed by glucuronosyltransferase: 138073027, 138081780, 138082005.
* Bilirubin <=> Biliverdin. Bilirubin + NAD+ <=> Biliverdin + NADH + H+ (R02391, EC 1.3.1.24). Catalysed by biliverdin reductase: BLVRA (138080273); biliverdin reductase / flavin reductase: BLVRB (138096686).
* Bilirubin <=> Biliverdin. Bilirubin + NADP+ <=> Biliverdin + NADPH + H+ (R02393, EC 1.3.1.24). Catalysed by biliverdin reductase: BLVRA; biliverdin reductase / flavin reductase: BLVRB.
* Prunasin <=> Mandelonitrile. Prunasin + H2O <=> Mandelonitrile + D-Glucose (R02558, EC 3.2.1.21). Catalysed by beta-glucosidase: 138082019.
* Long-chain acyl-CoA <=> Long-chain fatty acid. Long-chain acyl-CoA + H2O <=> Long-chain fatty acid + CoA (R09450, EC 3.1.2.2). Catalysed by acyl-coenzyme A thioesterase 1/2/4: 138072910; acyl-coenzyme A thioesterase THEM4: THEM4 (138073607); acyl-coenzyme A thioesterase 7: ACOT7 (138090622); acyl-coenzyme A thioesterase THEM5: THEM5 (138074326).
* Long-chain acyl-CoA <=> Long-chain alcohol. Long-chain acyl-CoA + 2 NADPH + 2 H+ <=> Long-chain alcohol + 2 NADP+ + CoA (R10104, EC 1.2.1.84). Catalysed by alcohol-forming fatty acyl-CoA reductase: FAR2 (138078726), FAR1 (138092817).
* Prunasin <=> Amygdalin. Prunasin + D-Glucose <=> Amygdalin + H2O (R02985, EC 3.2.1.21). Catalysed by beta-glucosidase: 138082019.
* (S)-3-Hydroxybutanoyl-CoA <=> Crotonoyl-CoA. (S)-3-Hydroxybutanoyl-CoA <=> Crotonoyl-CoA + H2O (R03026, EC 4.2.1.17). Catalysed by enoyl-CoA hydratase: ECHS1 (138070267); enoyl-CoA hydratase / 3-hydroxyacyl-CoA dehydrogenase / 3,2-trans-enoyl-CoA isomerase: EHHADH; enoyl-CoA hydratase / long-chain 3-hydroxyacyl-CoA dehydrogenase: HADHA (138072912).
* (S)-2-Methylbutanoyl-CoA <=> 2-Methylbut-2-enoyl-CoA. (S)-2-Methylbutanoyl-CoA + Acceptor <=> 2-Methylbut-2-enoyl-CoA + Reduced acceptor (R03172, EC 1.3.8.1, 1.3.8.5, 1.3.8.7). Catalysed by butyryl-CoA dehydrogenase: ACADS; acyl-CoA dehydrogenase: 138074323; short-chain 2-methylacyl-CoA dehydrogenase: ACADSB.
* Links (S)-2-Methylbutanoyl-CoA and CoA. (S)-2-Methylbutanoyl-CoA + Enzyme N6-(dihydrolipoyl)lysine <=> CoA + [Dihydrolipoyllysine-residue (2-methylpropanoyl)transferase] S-(2-methylbutanoyl)dihydrolipoyllysine (R03174, EC 2.3.1.168). Catalysed by 2-oxoisovalerate dehydrogenase E2 component (dihydrolipoyl transacylase): DBT (138073342).
* Lathosterol <=> 5alpha-Cholest-8-en-3beta-ol (R03353, EC 5.3.3.5). Catalysed by cholestenol Delta-isomerase: EBP.
* Calcidiol <=> Vitamin D3. Calcidiol + [Oxidized NADPH---hemoprotein reductase] + H2O <=> Vitamin D3 + [Reduced NADPH---hemoprotein reductase] + Oxygen (R03611, EC 1.14.14.24). Catalysed by vitamin D 25-hydroxylase: CYP2R1 (138092905).
* 5-Phosphoribosylamine <=> 5'-Phosphoribosylglycinamide. ATP + 5-Phosphoribosylamine + Glycine <=> ADP + Orthophosphate + 5'-Phosphoribosylglycinamide (R04144, EC 6.3.4.13). Catalysed by phosphoribosylamine--glycine ligase / phosphoribosylglycinamide formyltransferase / phosphoribosylformylglycinamidine cyclo-ligase: GART (138078620).
* 5'-Phosphoribosylglycinamide <=> 5'-Phosphoribosyl-N-formylglycinamide. 10-Formyltetrahydrofolate + 5'-Phosphoribosylglycinamide <=> Tetrahydrofolate + 5'-Phosphoribosyl-N-formylglycinamide (R04325, EC 2.1.2.2). Catalysed by phosphoribosylamine--glycine ligase / phosphoribosylglycinamide formyltransferase / phosphoribosylformylglycinamidine cyclo-ligase: GART.
* 5'-Phosphoribosyl-N-formylglycinamide <=> 2-(Formamido)-N1-(5'-phosphoribosyl)acetamidine. ATP + 5'-Phosphoribosyl-N-formylglycinamide + L-Glutamine + H2O <=> ADP + Orthophosphate + 2-(Formamido)-N1-(5'-phosphoribosyl)acetamidine + L-Glutamate (R04463, EC 6.3.5.3). Catalysed by phosphoribosylformylglycinamidine synthase: PFAS (138083900).
* 2-(Formamido)-N1-(5'-phosphoribosyl)acetamidine <=> Aminoimidazole ribotide. ATP + 2-(Formamido)-N1-(5'-phosphoribosyl)acetamidine <=> ADP + Orthophosphate + Aminoimidazole ribotide (R04208, EC 6.3.3.1). Catalysed by phosphoribosylamine--glycine ligase / phosphoribosylglycinamide formyltransferase / phosphoribosylformylglycinamidine cyclo-ligase: GART.
* 1-(5-Phospho-D-ribosyl)-5-amino-4-imidazolecarboxylate <=> Aminoimidazole ribotide. 1-(5-Phospho-D-ribosyl)-5-amino-4-imidazolecarboxylate <=> Aminoimidazole ribotide + CO2 (R04209, EC 4.1.1.21). Catalysed by phosphoribosylaminoimidazole carboxylase / phosphoribosylaminoimidazole-succinocarboxamide synthase: 138078225, PAICS (138081745).
* 1-(5-Phospho-D-ribosyl)-5-amino-4-imidazolecarboxylate <=> 1-(5'-Phosphoribosyl)-5-amino-4-(N-succinocarboxamide)-imidazole. ATP + 1-(5-Phospho-D-ribosyl)-5-amino-4-imidazolecarboxylate + L-Aspartate <=> ADP + Orthophosphate + 1-(5'-Phosphoribosyl)-5-amino-4-(N-succinocarboxamide)-imidazole (R04591, EC 6.3.2.6). Catalysed by phosphoribosylaminoimidazole carboxylase / phosphoribosylaminoimidazole-succinocarboxamide synthase: 138078225, PAICS.
* 1-(5'-Phosphoribosyl)-5-amino-4-(N-succinocarboxamide)-imidazole <=> 1-(5'-Phosphoribosyl)-5-amino-4-imidazolecarboxamide. 1-(5'-Phosphoribosyl)-5-amino-4-(N-succinocarboxamide)-imidazole <=> Fumarate + 1-(5'-Phosphoribosyl)-5-amino-4-imidazolecarboxamide (R04559, EC 4.3.2.2). Catalysed by adenylosuccinate lyase: ADSL (138078066).
* 1-(5'-Phosphoribosyl)-5-amino-4-imidazolecarboxamide <=> 1-(5'-Phosphoribosyl)-5-formamido-4-imidazolecarboxamide. 10-Formyltetrahydrofolate + 1-(5'-Phosphoribosyl)-5-amino-4-imidazolecarboxamide <=> Tetrahydrofolate + 1-(5'-Phosphoribosyl)-5-formamido-4-imidazolecarboxamide (R04560, EC 2.1.2.3). Catalysed by phosphoribosylaminoimidazolecarboxamide formyltransferase / IMP cyclohydrolase: ATIC.
* (2S,3S)-3-Hydroxy-2-methylbutanoyl-CoA <=> 2-Methylacetoacetyl-CoA. (2S,3S)-3-Hydroxy-2-methylbutanoyl-CoA + NAD+ <=> 2-Methylacetoacetyl-CoA + NADH + H+ (R04203, EC 1.1.1.178, 1.1.1.35). Catalysed by 3-hydroxyacyl-CoA dehydrogenase: HADH; enoyl-CoA hydratase / 3-hydroxyacyl-CoA dehydrogenase / 3,2-trans-enoyl-CoA isomerase: EHHADH; 3-hydroxyacyl-CoA dehydrogenase / 3-hydroxy-2-methylbutyryl-CoA dehydrogenase: HSD17B10 (138070966).
* (2S,3S)-3-Hydroxy-2-methylbutanoyl-CoA <=> 2-Methylbut-2-enoyl-CoA. (2S,3S)-3-Hydroxy-2-methylbutanoyl-CoA <=> 2-Methylbut-2-enoyl-CoA + H2O (R04204, EC 4.2.1.17). Catalysed by enoyl-CoA hydratase: ECHS1; enoyl-CoA hydratase / 3-hydroxyacyl-CoA dehydrogenase / 3,2-trans-enoyl-CoA isomerase: EHHADH; enoyl-CoA hydratase / long-chain 3-hydroxyacyl-CoA dehydrogenase: HADHA.
* Lathosterol <=> 7-Dehydrocholesterol. Lathosterol + 2 Ferrocytochrome b5 + Oxygen + 2 H+ <=> 7-Dehydrocholesterol + 2 Ferricytochrome b5 + 2 H2O (R07215, EC 1.14.19.20). Catalysed by Delta7-sterol 5-desaturase: SC5D.
* 1,7-Dimethylxanthine <=> Caffeine. Caffeine + NADPH + Oxygen + H+ <=> 1,7-Dimethylxanthine + NADP+ + Formaldehyde + H2O (R07939, EC 1.14.14.1). Catalysed by cytochrome P450 family 1 subfamily A2: CYP1A2 (138095179).
* 1,7-Dimethylxanthine <=> 5-Acetylamino-6-formylamino-3-methyluracil (R07940, EC 2.3.1.5). Catalysed by arylamine N-acetyltransferase: 138078417.
* 1,7-Dimethylxanthine <=> 1,7-Dimethyluric acid. 1,7-Dimethylxanthine + Oxygen + H2O <=> 1,7-Dimethyluric acid + Hydrogen peroxide (R07977, EC 1.17.3.2). Catalysed by xanthine dehydrogenase/oxidase: XDH (138073179).
* alpha-D-Glucose <=> alpha-D-Glucose 6-phosphate. alpha-D-Glucose + ADP <=> alpha-D-Glucose 6-phosphate + AMP (R09085, EC 2.7.1.147). Catalysed by ADP-dependent glucokinase: ADPGK.
* Very-long-chain (3R)-3-hydroxyacyl-CoA <=> Very-long-chain 3-oxoacyl-CoA. Very-long-chain (3R)-3-hydroxyacyl-CoA + NADP+ <=> Very-long-chain 3-oxoacyl-CoA + NADPH + H+ (R10826, EC 1.1.1.330). Catalysed by 17beta-estradiol 17-dehydrogenase / very-long-chain 3-oxoacyl-CoA reductase: HSD17B12 (138092519), 138096084.
* Very-long-chain (3R)-3-hydroxyacyl-CoA <=> Very-long-chain trans-2,3-dehydroacyl-CoA. Very-long-chain (3R)-3-hydroxyacyl-CoA <=> Very-long-chain trans-2,3-dehydroacyl-CoA + H2O (R10827, EC 4.2.1.134). Catalysed by very-long-chain (3R)-3-hydroxyacyl-CoA dehydratase: HACD3 (138072928), HACD2 (138073126), HACD4 (138081444), HACD1 (138091754).
* Very-long-chain trans-2,3-dehydroacyl-CoA <=> Very-long-chain acyl-CoA. Very-long-chain acyl-CoA + NADP+ <=> Very-long-chain trans-2,3-dehydroacyl-CoA + NADPH + H+ (R10828, EC 1.3.1.93). Catalysed by very-long-chain enoyl-CoA reductase: TECR (138085624).
* UDP-glucose <=> D-Glucose 1-phosphate. UDP-glucose + H2O <=> UMP + D-Glucose 1-phosphate (R00287, EC 3.6.1.9). Catalysed by ectonucleotide pyrophosphatase/phosphodiesterase family member 1/3: ENPP3 (138089614), ENPP1 (138089866).
* UDP-glucose <=> D-Glucose 1-phosphate. UTP + D-Glucose 1-phosphate <=> Diphosphate + UDP-glucose (R00289, EC 2.7.7.9). Catalysed by UTP--glucose-1-phosphate uridylyltransferase: UGP2 (138085971).
* UDP-glucose <=> Amylose. UDP-glucose + Amylose <=> UDP + Amylose (R00292, EC 2.4.1.11). Catalysed by glycogen synthase: GYS2 (138077797), GYS1 (138095802); glycogenin: GYG2 (138071987), GYG1 (138082967).
* D-Fructose <=> D-Fructose 6-phosphate. ATP + D-Fructose <=> ADP + D-Fructose 6-phosphate (R00760, EC 2.7.1.1). Catalysed by hexokinase: HK2, HK3, HK1, HKDC1.
* Sucrose <=> D-Fructose. Sucrose + H2O <=> D-Fructose + D-Glucose (R00801, EC 3.2.1.10, 3.2.1.20, 3.2.1.48). Catalysed by sucrase-isomaltase: SI (138072862); maltase-glucoamylase: 138079742, MGAM (138080104); lysosomal alpha-glucosidase: GAA (138083250); neutral alpha-glucosidase C: GANC (138096453).
* (S)-3-Methyl-2-oxopentanoic acid + Enzyme N6-(lipoyl)lysine <=> [Dihydrolipoyllysine-residue (2-methylpropanoyl)transferase] S-(2-methylbutanoyl)dihydrolipoyllysine + CO2 (R04225, EC 1.2.4.4). Catalysed by 2-oxoisovalerate dehydrogenase E1 component subunit alpha: BCKDHA (138096379); 2-oxoisovalerate dehydrogenase E1 component subunit beta: BCKDHB (138089651).
* Episterol + 2 Ferrocytochrome b5 + Oxygen + 2 H+ <=> 5,7,24(28)-Ergostatrienol + 2 Ferricytochrome b5 + 2 H2O (R07505). Catalysed by Delta7-sterol 5-desaturase: SC5D.
* Enzyme N6-(dihydrolipoyl)lysine + NAD+ <=> Enzyme N6-(lipoyl)lysine + NADH + H+ (R07618, EC 1.8.1.4). Catalysed by dihydrolipoyl dehydrogenase: DLD.

## Other genes on the map
* PDHX (138092677): dihydrolipoamide dehydrogenase-binding protein of pyruvate dehydrogenase complex [K13997]
* BPNT2 (138088401): Golgi-resident PAP phosphatase [K15759; EC 3.1.3.7]

## Modules complete in this genome
* C10-C20 isoprenoid biosynthesis, non-plant eukaryotes (M00367)
* C5 isoprenoid biosynthesis, mevalonate pathway (M00095)
* Heme biosynthesis, animals and fungi, glycine => heme (M00868)
